One subsystem of 1122921.3 (emmamglass/ProbioticsAndWomensHealth), a genome-scale metabolic model of Paenibacillus massiliensis 2301065 = DSM 16942: 11 reactions and 20 genes.
The model file names no subsystems; reactions are grouped by the subsystem or pathway that their identifiers have in BiGG, VMH, KEGG or MetaCyc, so a group may be only a fragment of its pathway.
The model names genes by KEGG entries, such as obj:EIO64_01180. These are probably homologs, not this organism's own genes.

- Toxopyrimidine + 4-Methyl-5--2-hydroxyethyl-thiazole → Thiamin + H2O in the cytosol. Thiamin Hydrolase (EC 3.5.99.2), encoded by obj:EIO64_01180.
- ATP + Thiamin ⇌ AMP + TPP + H+ in the cytosol. Thiamine Pyrophosphokinase (EC 2.7.6.2), encoded by ppy:PPE_05870.
- TPP + H2O ⇌ Phosphate + H+ + Thiamine phosphate in the cytosol. Thiamin Diphosphate Phosphohydrolase (EC 3.6.1.15), encoded by pbk:Back11_55290 or psuu:Psuf_007680 or bcv:Bcav_3528 or prs:B9H02_09345 or ppol:X809_16620 or pkb:B4V02_14850.
- 4-Methyl-5--2-phosphoethyl-thiazole + 4-Amino-2-methyl-5-diphosphomethylpyrimidine + H+ ⇌ Thiamine phosphate + PPi in the cytosol. Tmp-Ppase (EC 2.5.1.3), encoded by cso:CLS_18500.
- H2O + Thiamine phosphate → Phosphate + H+ + Thiamin in the cytosol. Rxnqt-4191.D (EC 3.1.3.-, 3.1.3.100, 3.1.3.2), encoded by ppeo:ABE82_14680 or pbk:Back11_55290 or psuu:Psuf_007680 or bcv:Bcav_3528 or ret:RHE_CH01592 or prs:B9H02_09345 or llm:llmg_1854 or ppol:X809_16620 or pxl:BS614_19490 or pkb:B4V02_14850.
- ADP + Thiamine phosphate → ATP + Thiamin in the cytosol. ATP:thiamine phosphotransferase (EC 2.7.1.89), encoded by meta:Y590_08390.
- ATP + 4-Methyl-5--2-hydroxyethyl-thiazole ⇌ ADP + H+ + 4-Methyl-5--2-phosphoethyl-thiazole in the cytosol. Hydroxyethylthiazole Kinase (EC 2.7.1.50), encoded by cso:CLS_18490 or bmet:BMMGA3_07545.
- ATP + Toxopyrimidine ⇌ ADP + H+ + 4-Amino-5-phosphomethyl-2-methylpyrimidine in the cytosol. Hydroxymethylpyrimidine Kinase (Phosphorylating) (EC 2.7.1.49), encoded by phx:KGNDJEFE_01159 or pdt:Prede_1751.
- 4-Amino-5-phosphomethyl-2-methylpyrimidine + ATP ⇌ ADP + 4-Amino-2-methyl-5-diphosphomethylpyrimidine in the cytosol. Hydroxymethylpyrimidine Phosphokinase (EC 2.7.4.7), encoded by phx:KGNDJEFE_01159 or pdt:Prede_1751.
- Pyruvate + H+ + Glyceraldehyde3-phosphate → CO2 + 1-deoxy-D-xylulose5-phosphate in the cytosol. 1-Deoxy-D-Xylulose-5-Phosphate Synthase (EC 2.2.1.7), encoded by ppm:PPSC2_15060.
- (2R,5Z)-4-methyl-5-[2-(phosphonatooxy)ethylidene]-2,5-dihydro-1,3-thiazole-2-carboxylate → 2-(2-Carboxy-4-methylthiazol-5-yl)ethyl phosphate in the cytosol. 2-(2-carboxy-4-methylthiazol-5-yl)ethyl phosphate isomerase (EC 5.3.99.10), encoded by bthi:BTK_04255.

Genes: cso:CLS_18500, obj:EIO64_01180, ppeo:ABE82_14680, pbk:Back11_55290, psuu:Psuf_007680, bcv:Bcav_3528, ret:RHE_CH01592, prs:B9H02_09345, llm:llmg_1854, ppol:X809_16620, pxl:BS614_19490, pkb:B4V02_14850, cso:CLS_18490, bmet:BMMGA3_07545, ppy:PPE_05870, phx:KGNDJEFE_01159, pdt:Prede_1751, meta:Y590_08390, ppm:PPSC2_15060, bthi:BTK_04255

Subsystem: Thiamine metabolism